One subsystem of iSFxv_1172 (pascalaldo/bigg_models_data), a genome-scale metabolic model of an organism or community that the file does not name: 22 reactions and 23 genes.

- tRNA(Ala) + L-Alanine + ATP => L-Alanyl-tRNA(Ala) + AMP + Diphosphate in the cytosol. Alanyl-tRNA synthetase (EC 6.1.1.7), encoded by SFxv_2985.
- tRNA(Arg) + L-Arginine + ATP => Diphosphate + L-Arginyl-tRNA(Arg) + AMP in the cytosol. Arginyl-tRNA synthetase (EC 6.1.1.19), encoded by SFxv_2141.
- tRNA(Asn) + L-Asparagine + ATP => AMP + L-Asparaginyl-tRNA(Asn) + Diphosphate in the cytosol. Asparaginyl-tRNA synthetase (EC 6.1.1.22), encoded by SFxv_1002.
- L-Aspartate + tRNA(Asp) + ATP => Diphosphate + L-Aspartyl-tRNA(Asp) + AMP in the cytosol. Aspartyl-tRNA synthetase (EC 6.1.1.12, 6.1.1.23), encoded by SFxv_2100.
- L-Cysteine + tRNA(Cys) + ATP => Diphosphate + L-Cysteinyl-tRNA(Cys) + AMP in the cytosol. Cysteinyl-tRNA synthetase (EC 6.1.1.15, 6.1.1.16), encoded by SFxv_0504.
- tRNA(Gln) + L-Glutamine + ATP => L-Glutaminyl-tRNA(Gln) + Diphosphate + AMP in the cytosol. Glutaminyl-tRNA synthetase (EC 6.1.1.18), encoded by SFxv_0678.
- tRNA(Gly) + Glycine + ATP => Diphosphate + Glycyl-tRNA(Gly) + AMP in the cytosol. Glycyl-tRNA synthetase (EC 6.1.1.14), encoded by SFxv_3926 and SFxv_3927.
- L-Histidine + tRNA(His) + ATP => L-Histidyl-tRNA(His) + Diphosphate + AMP in the cytosol. Histidyl-tRNA synthetase (EC 6.1.1.21), encoded by SFxv_2815.
- tRNA(Ile) + L-Isoleucine + ATP => L-Isoleucyl-tRNA(Ile) + Diphosphate + AMP in the cytosol. Isoleucyl-tRNA synthetase (EC 6.1.1.5), encoded by SFxv_0024.
- tRNA(Leu) + L-Leucine + ATP => L-Leucyl-tRNA(Leu) + AMP + Diphosphate in the cytosol. Leucyl-tRNA synthetase (EC 6.1.1.4), encoded by SFxv_0706.
- tRNA(Lys) + L-Lysine + ATP => Diphosphate + L-Lysine-tRNA (Lys) + AMP in the cytosol. Lysyl-tRNA synthetase (EC 6.1.1.6), encoded by SFxv_3154.
- L-Methionine + tRNA(Met) + ATP => L-Methionyl-tRNA (Met) + Diphosphate + AMP in the cytosol. Methionyl-tRNA synthetase (EC 6.1.1.10), encoded by SFxv_2406.
- L-Methionyl-tRNA (Met) + 10-Formyltetrahydrofolate => N-Formylmethionyl-tRNA + H+ + 5,6,7,8-Tetrahydrofolate in the cytosol. Methionyl-tRNA formyltransferase (EC 2.1.2.9), encoded by SFxv_3635.
- tRNA(Phe) + L-Phenylalanine + ATP => L-Phenylalanyl-tRNA(Phe) + Diphosphate + AMP in the cytosol. Phenylalanyl-tRNA synthetase (EC 6.1.1.20), encoded by SFxv_1701 and SFxv_1700.
- L-Proline + tRNA(Pro) + ATP => Diphosphate + L-Prolyl-tRNA(Pro) + AMP in the cytosol. Prolyl-tRNA synthetase (EC 6.1.1.15), encoded by SFxv_0195.
- tRNA(Ser) + L-Serine + ATP => L-Seryl-tRNA(Ser) + Diphosphate + AMP in the cytosol. Seryl-tRNA synthetase (EC 6.1.1.11), encoded by SFxv_0922.
- tRNA(SeCys) + L-Serine + ATP => L-Seryl-tRNA(Sec) + Diphosphate + AMP in the cytosol. Seryl-tRNA synthetase (selenocystein) (EC 6.1.1.11), encoded by SFxv_0922.
- L-Seryl-tRNA(Sec) + Selenophosphate => Phosphate + H+ + L-Selenocysteinyl-tRNA(Sec) in the cytosol. selenocysteine synthase (EC 2.9.1.1), encoded by SFxv_3955.
- L-Threonine + tRNA(Thr) + ATP => L-Threonyl-tRNA(Thr) + Diphosphate + AMP in the cytosol. Threonyl-tRNA synthetase (EC 6.1.1.3), encoded by SFxv_1696.
- L-Tryptophan + tRNA(Trp) + ATP => L-Tryptophanyl-tRNA(Trp) + Diphosphate + AMP in the cytosol. Tryptophanyl-tRNA synthetase (EC 6.1.1.2), encoded by SFxv_3713.
- tRNA(Tyr) + L-Tyrosine + ATP => Diphosphate + L-Tyrosyl-tRNA(Tyr) + AMP in the cytosol. tyrosyl-tRNA synthetase (EC 6.1.1.1), encoded by SFxv_1864.
- tRNA(Val) + L-Valine + ATP => L-Valyl-tRNA(Val) + Diphosphate + AMP in the cytosol. Valyl-tRNA synthetase (EC 6.1.1.9), encoded by SFxv_4614.

Subsystem: tRNA Charging